A KEGG organism pathway
Organism: Physcomitrium patens (spreading earthmoss) (Eukaryotes > Plants > other Land plants > Mosses)
Derived from the reference map by orthology, which does not show that the pathway is active here.

Reaction sequence 1
Step 1: Acetyl-[acyl-carrier protein] + Malonyl-[acyl-carrier protein] => Acetoacetyl-[acp]. Acetyl-[acyl-carrier protein] + Malonyl-[acyl-carrier protein] <=> Acetoacetyl-[acp] + CO2 + Acyl-carrier protein (R04355, EC 2.3.1.179). Catalysed by 3-oxoacyl-[acyl-carrier-protein] synthase II: 112277887, 112281478, 112281716, 112289566, 112289977, 112290212, 112290697, 112290879.
Step 2: Acetoacetyl-[acp] => (3R)-3-Hydroxybutanoyl-[acyl-carrier protein]. (3R)-3-Hydroxybutanoyl-[acyl-carrier protein] + NADP+ <=> Acetoacetyl-[acp] + NADPH + H+ (R04533, EC 1.1.1.100). Catalysed by 3-oxoacyl-[acyl-carrier protein] reductase: 112272853, 112295544.
Step 3: (3R)-3-Hydroxybutanoyl-[acyl-carrier protein] => But-2-enoyl-[acyl-carrier protein]. (3R)-3-Hydroxybutanoyl-[acyl-carrier protein] <=> But-2-enoyl-[acyl-carrier protein] + H2O (R04428, EC 4.2.1.59). Catalysed by 3-hydroxyacyl-[acyl-carrier-protein] dehydratase: 112276234, 112276754, 112291006.
Step 4: But-2-enoyl-[acyl-carrier protein] => Butyryl-[acp]. Butyryl-[acp] + NAD+ <=> But-2-enoyl-[acyl-carrier protein] + NADH + H+ (R04429, EC 1.3.1.9). Catalysed by enoyl-[acyl-carrier protein] reductase I: 112287039, 112292915. Alternatively: Butyryl-[acp] + NADP+ <=> But-2-enoyl-[acyl-carrier protein] + NADPH + H+ (R04430, EC 1.3.1.10, 1.3.1.-). Catalysed by enoyl-[acyl-carrier protein] reductase I: 112287039, 112292915; mitochondrial enoyl-[acyl-carrier protein] reductase / trans-2-enoyl-CoA reductase: 112274334, 112287087.
Step 5: Butyryl-[acp] + Malonyl-[acyl-carrier protein] => 3-Oxohexanoyl-[acp]. Butyryl-[acp] + Malonyl-[acyl-carrier protein] <=> 3-Oxohexanoyl-[acp] + CO2 + Acyl-carrier protein (R04952, EC 2.3.1.179). Catalysed by 3-oxoacyl-[acyl-carrier-protein] synthase II: 112277887, 112281478, 112281716, 112289566, 112289977, 112290212, 112290697, 112290879.
Step 6: 3-Oxohexanoyl-[acp] => (3R)-3-Hydroxyhexanoyl-[acyl-carrier protein]. (3R)-3-Hydroxyhexanoyl-[acyl-carrier protein] + NADP+ <=> 3-Oxohexanoyl-[acp] + NADPH + H+ (R04953, EC 1.1.1.100). Catalysed by 3-oxoacyl-[acyl-carrier protein] reductase: 112272853, 112295544.
Step 7: (3R)-3-Hydroxyhexanoyl-[acyl-carrier protein] => trans-Hex-2-enoyl-[acp]. (3R)-3-Hydroxyhexanoyl-[acyl-carrier protein] <=> trans-Hex-2-enoyl-[acp] + H2O (R04954, EC 4.2.1.59). Catalysed by 3-hydroxyacyl-[acyl-carrier-protein] dehydratase: 112276234, 112276754, 112291006.
Step 8: trans-Hex-2-enoyl-[acp] => Hexanoyl-[acp]. Hexanoyl-[acp] + NAD+ <=> trans-Hex-2-enoyl-[acp] + NADH + H+ (R04955, EC 1.3.1.9). Catalysed by enoyl-[acyl-carrier protein] reductase I: 112287039, 112292915. Alternatively: Hexanoyl-[acp] + NADP+ <=> trans-Hex-2-enoyl-[acp] + NADPH + H+ (R04956, EC 1.3.1.10, 1.3.1.-). Catalysed by enoyl-[acyl-carrier protein] reductase I: 112287039, 112292915; mitochondrial enoyl-[acyl-carrier protein] reductase / trans-2-enoyl-CoA reductase: 112274334, 112287087.
Step 9: Hexanoyl-[acp] + Malonyl-[acyl-carrier protein] => 3-Oxooctanoyl-[acp]. Hexanoyl-[acp] + Malonyl-[acyl-carrier protein] <=> 3-Oxooctanoyl-[acp] + CO2 + Acyl-carrier protein (R04957, EC 2.3.1.179). Catalysed by 3-oxoacyl-[acyl-carrier-protein] synthase II: 112277887, 112281478, 112281716, 112289566, 112289977, 112290212, 112290697, 112290879.
Step 10: 3-Oxooctanoyl-[acp] => (3R)-3-Hydroxyoctanoyl-[acyl-carrier protein]. (3R)-3-Hydroxyoctanoyl-[acyl-carrier protein] + NADP+ <=> 3-Oxooctanoyl-[acp] + NADPH + H+ (R04536, EC 1.1.1.100). Catalysed by 3-oxoacyl-[acyl-carrier protein] reductase: 112272853, 112295544.
Step 11: (3R)-3-Hydroxyoctanoyl-[acyl-carrier protein] => trans-Oct-2-enoyl-[acp]. (3R)-3-Hydroxyoctanoyl-[acyl-carrier protein] <=> trans-Oct-2-enoyl-[acp] + H2O (R04537, EC 4.2.1.59). Catalysed by 3-hydroxyacyl-[acyl-carrier-protein] dehydratase: 112276234, 112276754, 112291006.
Step 12: trans-Oct-2-enoyl-[acp] => Octanoyl-[acp]. Octanoyl-[acp] + NAD+ <=> trans-Oct-2-enoyl-[acp] + NADH + H+ (R04958, EC 1.3.1.9). Catalysed by enoyl-[acyl-carrier protein] reductase I: 112287039, 112292915. Alternatively: Octanoyl-[acp] + NADP+ <=> trans-Oct-2-enoyl-[acp] + NADPH + H+ (R04959, EC 1.3.1.10, 1.3.1.-). Catalysed by enoyl-[acyl-carrier protein] reductase I: 112287039, 112292915; mitochondrial enoyl-[acyl-carrier protein] reductase / trans-2-enoyl-CoA reductase: 112274334, 112287087.
Step 13: Octanoyl-[acp] + Malonyl-[acyl-carrier protein] => 3-Oxodecanoyl-[acp]. Octanoyl-[acp] + Malonyl-[acyl-carrier protein] <=> 3-Oxodecanoyl-[acp] + CO2 + Acyl-carrier protein (R04960, EC 2.3.1.179). Catalysed by 3-oxoacyl-[acyl-carrier-protein] synthase II: 112277887, 112281478, 112281716, 112289566, 112289977, 112290212, 112290697, 112290879.
Step 14: 3-Oxodecanoyl-[acp] => (3R)-3-Hydroxydecanoyl-[acyl-carrier protein]. (3R)-3-Hydroxydecanoyl-[acyl-carrier protein] + NADP+ <=> 3-Oxodecanoyl-[acp] + NADPH (R04534, EC 1.1.1.100). Catalysed by 3-oxoacyl-[acyl-carrier protein] reductase: 112272853, 112295544.
Step 15: (3R)-3-Hydroxydecanoyl-[acyl-carrier protein] => trans-Dec-2-enoyl-[acp]. (3R)-3-Hydroxydecanoyl-[acyl-carrier protein] <=> trans-Dec-2-enoyl-[acp] + H2O (R04535, EC 4.2.1.59). Catalysed by 3-hydroxyacyl-[acyl-carrier-protein] dehydratase: 112276234, 112276754, 112291006.
Step 16: trans-Dec-2-enoyl-[acp] => Decanoyl-[acp]. Decanoyl-[acp] + NAD+ <=> trans-Dec-2-enoyl-[acp] + NADH + H+ (R04961, EC 1.3.1.9). Catalysed by enoyl-[acyl-carrier protein] reductase I: 112287039, 112292915. Alternatively: Decanoyl-[acp] + NADP+ <=> trans-Dec-2-enoyl-[acp] + NADPH + H+ (R04962, EC 1.3.1.10, 1.3.1.-). Catalysed by enoyl-[acyl-carrier protein] reductase I: 112287039, 112292915; mitochondrial enoyl-[acyl-carrier protein] reductase / trans-2-enoyl-CoA reductase: 112274334, 112287087.
Step 17: Decanoyl-[acp] + Malonyl-[acyl-carrier protein] => 3-Oxododecanoyl-[acp]. Decanoyl-[acp] + Malonyl-[acyl-carrier protein] <=> 3-Oxododecanoyl-[acp] + CO2 + Acyl-carrier protein (R04963, EC 2.3.1.179). Catalysed by 3-oxoacyl-[acyl-carrier-protein] synthase II: 112277887, 112281478, 112281716, 112289566, 112289977, 112290212, 112290697, 112290879.
Step 18: 3-Oxododecanoyl-[acp] => (3R)-3-Hydroxydodecanoyl-[acyl-carrier protein]. (3R)-3-Hydroxydodecanoyl-[acyl-carrier protein] + NADP+ <=> 3-Oxododecanoyl-[acp] + NADPH + H+ (R04964, EC 1.1.1.100). Catalysed by 3-oxoacyl-[acyl-carrier protein] reductase: 112272853, 112295544.
Step 19: (3R)-3-Hydroxydodecanoyl-[acyl-carrier protein] => trans-Dodec-2-enoyl-[acp]. (3R)-3-Hydroxydodecanoyl-[acyl-carrier protein] <=> trans-Dodec-2-enoyl-[acp] + H2O (R04965, EC 4.2.1.59). Catalysed by 3-hydroxyacyl-[acyl-carrier-protein] dehydratase: 112276234, 112276754, 112291006.
Step 20: trans-Dodec-2-enoyl-[acp] => Dodecanoyl-[acyl-carrier protein]. Dodecanoyl-[acyl-carrier protein] + NAD+ <=> trans-Dodec-2-enoyl-[acp] + NADH + H+ (R04724, EC 1.3.1.9). Catalysed by enoyl-[acyl-carrier protein] reductase I: 112287039, 112292915. Alternatively: Dodecanoyl-[acyl-carrier protein] + NADP+ <=> trans-Dodec-2-enoyl-[acp] + NADPH + H+ (R04725, EC 1.3.1.10, 1.3.1.-). Catalysed by enoyl-[acyl-carrier protein] reductase I: 112287039, 112292915; mitochondrial enoyl-[acyl-carrier protein] reductase / trans-2-enoyl-CoA reductase: 112274334, 112287087.
Step 21: Dodecanoyl-[acyl-carrier protein] + Malonyl-[acyl-carrier protein] => 3-Oxotetradecanoyl-[acp]. Dodecanoyl-[acyl-carrier protein] + Malonyl-[acyl-carrier protein] <=> 3-Oxotetradecanoyl-[acp] + CO2 + Acyl-carrier protein (R04726, EC 2.3.1.179). Catalysed by 3-oxoacyl-[acyl-carrier-protein] synthase II: 112277887, 112281478, 112281716, 112289566, 112289977, 112290212, 112290697, 112290879.
Step 22: 3-Oxotetradecanoyl-[acp] => (3R)-3-Hydroxytetradecanoyl-[acyl-carrier protein]. (3R)-3-Hydroxytetradecanoyl-[acyl-carrier protein] + NADP+ <=> 3-Oxotetradecanoyl-[acp] + NADPH + H+ (R04566, EC 1.1.1.100). Catalysed by 3-oxoacyl-[acyl-carrier protein] reductase: 112272853, 112295544.
Step 23: (3R)-3-Hydroxytetradecanoyl-[acyl-carrier protein] => trans-Tetradec-2-enoyl-[acp]. (3R)-3-Hydroxytetradecanoyl-[acyl-carrier protein] <=> trans-Tetradec-2-enoyl-[acp] + H2O (R04568, EC 4.2.1.59). Catalysed by 3-hydroxyacyl-[acyl-carrier-protein] dehydratase: 112276234, 112276754, 112291006.
Step 24: trans-Tetradec-2-enoyl-[acp] => Tetradecanoyl-[acp]. Tetradecanoyl-[acp] + NAD+ <=> trans-Tetradec-2-enoyl-[acp] + NADH + H+ (R04966, EC 1.3.1.9). Catalysed by enoyl-[acyl-carrier protein] reductase I: 112287039, 112292915. Alternatively: Tetradecanoyl-[acp] + NADP+ <=> trans-Tetradec-2-enoyl-[acp] + NADPH + H+ (R04967, EC 1.3.1.10, 1.3.1.-). Catalysed by enoyl-[acyl-carrier protein] reductase I: 112287039, 112292915; mitochondrial enoyl-[acyl-carrier protein] reductase / trans-2-enoyl-CoA reductase: 112274334, 112287087.
Step 25: Tetradecanoyl-[acp] + Malonyl-[acyl-carrier protein] => 3-Oxohexadecanoyl-[acp]. Tetradecanoyl-[acp] + Malonyl-[acyl-carrier protein] <=> 3-Oxohexadecanoyl-[acp] + CO2 + Acyl-carrier protein (R04968, EC 2.3.1.179). Catalysed by 3-oxoacyl-[acyl-carrier-protein] synthase II: 112277887, 112281478, 112281716, 112289566, 112289977, 112290212, 112290697, 112290879.
Step 26: 3-Oxohexadecanoyl-[acp] => (3R)-3-Hydroxypalmitoyl-[acyl-carrier protein]. (3R)-3-Hydroxypalmitoyl-[acyl-carrier protein] + NADP+ <=> 3-Oxohexadecanoyl-[acp] + NADPH + H+ (R04543, EC 1.1.1.100). Catalysed by 3-oxoacyl-[acyl-carrier protein] reductase: 112272853, 112295544.
Step 27: (3R)-3-Hydroxypalmitoyl-[acyl-carrier protein] => trans-Hexadec-2-enoyl-[acp]. (3R)-3-Hydroxypalmitoyl-[acyl-carrier protein] <=> trans-Hexadec-2-enoyl-[acp] + H2O (R04544, EC 4.2.1.59). Catalysed by 3-hydroxyacyl-[acyl-carrier-protein] dehydratase: 112276234, 112276754, 112291006.
Step 28: trans-Hexadec-2-enoyl-[acp] => Hexadecanoyl-[acp]. Hexadecanoyl-[acp] + NAD+ <=> trans-Hexadec-2-enoyl-[acp] + NADH + H+ (R04969, EC 1.3.1.9). Catalysed by enoyl-[acyl-carrier protein] reductase I: 112287039, 112292915. Alternatively: Hexadecanoyl-[acp] + NADP+ <=> trans-Hexadec-2-enoyl-[acp] + NADPH + H+ (R04970, EC 1.3.1.10, 1.3.1.-). Catalysed by enoyl-[acyl-carrier protein] reductase I: 112287039, 112292915; mitochondrial enoyl-[acyl-carrier protein] reductase / trans-2-enoyl-CoA reductase: 112274334, 112287087.

Reaction sequence 2
Step 1: Palmitoyl-CoA => trans-Hexadec-2-enoyl-CoA. Palmitoyl-CoA + FAD <=> trans-Hexadec-2-enoyl-CoA + FADH2 (R01279, EC 1.3.3.6, 1.3.8.7). Catalysed by acyl-CoA oxidase: 112277804, 112280398, 112282447, 112283942, 112288099, 112290726, 112291573; acyl-CoA dehydrogenase: 112275099, 112295055.
Step 2: trans-Hexadec-2-enoyl-CoA <=> (S)-3-Hydroxyhexadecanoyl-CoA. (S)-3-Hydroxyhexadecanoyl-CoA <=> trans-Hexadec-2-enoyl-CoA + H2O (R04738, EC 4.2.1.17). Catalysed by enoyl-CoA hydratase: 112285333; enoyl-CoA hydratase: 112286081; enoyl-CoA hydratase/3-hydroxyacyl-CoA dehydrogenase: 112278701, 112282516, 112284966.
Step 3: (S)-3-Hydroxyhexadecanoyl-CoA <=> 3-Oxopalmitoyl-CoA. (S)-3-Hydroxyhexadecanoyl-CoA + NAD+ <=> 3-Oxopalmitoyl-CoA + NADH + H+ (R04737, EC 1.1.1.211, 1.1.1.35). Catalysed by enoyl-CoA hydratase/3-hydroxyacyl-CoA dehydrogenase: 112278701, 112282516, 112284966.
Step 4: 3-Oxopalmitoyl-CoA <=> Tetradecanoyl-CoA + Acetyl-CoA. Tetradecanoyl-CoA + Acetyl-CoA <=> CoA + 3-Oxopalmitoyl-CoA (R03991, EC 2.3.1.16). Catalysed by acetyl-CoA acyltransferase 1: 112280679, 112287303.
Step 5: Tetradecanoyl-CoA => trans-Tetradec-2-enoyl-CoA. Tetradecanoyl-CoA + FAD <=> trans-Tetradec-2-enoyl-CoA + FADH2 (R03990, EC 1.3.3.6, 1.3.8.7). Catalysed by acyl-CoA oxidase: 112277804, 112280398, 112282447, 112283942, 112288099, 112290726, 112291573; acyl-CoA dehydrogenase: 112275099, 112295055.
Step 6: trans-Tetradec-2-enoyl-CoA <=> (S)-3-Hydroxytetradecanoyl-CoA. (S)-3-Hydroxytetradecanoyl-CoA <=> trans-Tetradec-2-enoyl-CoA + H2O (R04740, EC 4.2.1.17). Catalysed by enoyl-CoA hydratase: 112285333; enoyl-CoA hydratase: 112286081; enoyl-CoA hydratase/3-hydroxyacyl-CoA dehydrogenase: 112278701, 112282516, 112284966.
Step 7: (S)-3-Hydroxytetradecanoyl-CoA <=> 3-Oxotetradecanoyl-CoA. (S)-3-Hydroxytetradecanoyl-CoA + NAD+ <=> 3-Oxotetradecanoyl-CoA + NADH (R04739, EC 1.1.1.211, 1.1.1.35). Catalysed by enoyl-CoA hydratase/3-hydroxyacyl-CoA dehydrogenase: 112278701, 112282516, 112284966.
Step 8: 3-Oxotetradecanoyl-CoA <=> Lauroyl-CoA + Acetyl-CoA. Lauroyl-CoA + Acetyl-CoA <=> CoA + 3-Oxotetradecanoyl-CoA (R03858, EC 2.3.1.16). Catalysed by acetyl-CoA acyltransferase 1: 112280679, 112287303.
Step 9: Lauroyl-CoA => 2-trans-Dodecenoyl-CoA. Lauroyl-CoA + FAD <=> 2-trans-Dodecenoyl-CoA + FADH2 (R03857, EC 1.3.3.6, 1.3.8.7). Catalysed by acyl-CoA oxidase: 112277804, 112280398, 112282447, 112283942, 112288099, 112290726, 112291573; acyl-CoA dehydrogenase: 112275099, 112295055.
Step 10: 2-trans-Dodecenoyl-CoA <=> (S)-3-Hydroxydodecanoyl-CoA. (S)-3-Hydroxydodecanoyl-CoA <=> 2-trans-Dodecenoyl-CoA + H2O (R04170, EC 4.2.1.17). Catalysed by enoyl-CoA hydratase: 112285333; enoyl-CoA hydratase: 112286081; enoyl-CoA hydratase/3-hydroxyacyl-CoA dehydrogenase: 112278701, 112282516, 112284966.
Step 11: (S)-3-Hydroxydodecanoyl-CoA <=> 3-Oxododecanoyl-CoA. (S)-3-Hydroxydodecanoyl-CoA + NAD+ <=> 3-Oxododecanoyl-CoA + NADH + H+ (R04741, EC 1.1.1.211, 1.1.1.35). Catalysed by enoyl-CoA hydratase/3-hydroxyacyl-CoA dehydrogenase: 112278701, 112282516, 112284966.
Step 12: 3-Oxododecanoyl-CoA <=> Decanoyl-CoA + Acetyl-CoA. Decanoyl-CoA + Acetyl-CoA <=> CoA + 3-Oxododecanoyl-CoA (R04742, EC 2.3.1.16). Catalysed by acetyl-CoA acyltransferase 1: 112280679, 112287303.
Step 13: Decanoyl-CoA => trans-Dec-2-enoyl-CoA. Decanoyl-CoA + FAD <=> trans-Dec-2-enoyl-CoA + FADH2 (R04754, EC 1.3.3.6, 1.3.8.7). Catalysed by acyl-CoA oxidase: 112277804, 112280398, 112282447, 112283942, 112288099, 112290726, 112291573; acyl-CoA dehydrogenase: 112275099, 112295055.
Step 14: trans-Dec-2-enoyl-CoA <=> (S)-Hydroxydecanoyl-CoA. (S)-Hydroxydecanoyl-CoA <=> trans-Dec-2-enoyl-CoA + H2O (R04744, EC 4.2.1.17). Catalysed by enoyl-CoA hydratase: 112285333; enoyl-CoA hydratase: 112286081; enoyl-CoA hydratase/3-hydroxyacyl-CoA dehydrogenase: 112278701, 112282516, 112284966.
Step 15: (S)-Hydroxydecanoyl-CoA <=> 3-Oxodecanoyl-CoA. (S)-Hydroxydecanoyl-CoA + NAD+ <=> 3-Oxodecanoyl-CoA + NADH + H+ (R04743, EC 1.1.1.211, 1.1.1.35). Catalysed by enoyl-CoA hydratase/3-hydroxyacyl-CoA dehydrogenase: 112278701, 112282516, 112284966.
Step 16: 3-Oxodecanoyl-CoA <=> Octanoyl-CoA + Acetyl-CoA. Octanoyl-CoA + Acetyl-CoA <=> CoA + 3-Oxodecanoyl-CoA (R03778, EC 2.3.1.16). Catalysed by acetyl-CoA acyltransferase 1: 112280679, 112287303.
Step 17: Octanoyl-CoA => trans-Oct-2-enoyl-CoA. Octanoyl-CoA + FAD <=> trans-Oct-2-enoyl-CoA + FADH2 (R03777, EC 1.3.3.6, 1.3.8.7). Catalysed by acyl-CoA oxidase: 112277804, 112280398, 112282447, 112283942, 112288099, 112290726, 112291573; acyl-CoA dehydrogenase: 112275099, 112295055.
Step 18: trans-Oct-2-enoyl-CoA <=> (S)-3-Hydroxyoctanoyl-CoA. (S)-3-Hydroxyoctanoyl-CoA <=> trans-Oct-2-enoyl-CoA + H2O (R04746, EC 4.2.1.17). Catalysed by enoyl-CoA hydratase: 112285333; enoyl-CoA hydratase: 112286081; enoyl-CoA hydratase/3-hydroxyacyl-CoA dehydrogenase: 112278701, 112282516, 112284966.
Step 19: (S)-3-Hydroxyoctanoyl-CoA <=> 3-Oxooctanoyl-CoA. (S)-3-Hydroxyoctanoyl-CoA + NAD+ <=> 3-Oxooctanoyl-CoA + NADH + H+ (R04745, EC 1.1.1.211, 1.1.1.35). Catalysed by enoyl-CoA hydratase/3-hydroxyacyl-CoA dehydrogenase: 112278701, 112282516, 112284966.
Step 20: 3-Oxooctanoyl-CoA <=> Hexanoyl-CoA + Acetyl-CoA. Hexanoyl-CoA + Acetyl-CoA <=> CoA + 3-Oxooctanoyl-CoA (R04747, EC 2.3.1.16). Catalysed by acetyl-CoA acyltransferase 1: 112280679, 112287303.
Step 21: Hexanoyl-CoA => trans-Hex-2-enoyl-CoA. Hexanoyl-CoA + FAD <=> trans-Hex-2-enoyl-CoA + FADH2 (R04751, EC 1.3.3.6, 1.3.8.7). Catalysed by acyl-CoA oxidase: 112277804, 112280398, 112282447, 112283942, 112288099, 112290726, 112291573; acyl-CoA dehydrogenase: 112275099, 112295055.
Step 22: trans-Hex-2-enoyl-CoA <=> (S)-Hydroxyhexanoyl-CoA. (S)-Hydroxyhexanoyl-CoA <=> trans-Hex-2-enoyl-CoA + H2O (R04749, EC 4.2.1.17). Catalysed by enoyl-CoA hydratase: 112285333; enoyl-CoA hydratase: 112286081; enoyl-CoA hydratase/3-hydroxyacyl-CoA dehydrogenase: 112278701, 112282516, 112284966.
Step 23: (S)-Hydroxyhexanoyl-CoA <=> 3-Oxohexanoyl-CoA. (S)-Hydroxyhexanoyl-CoA + NAD+ <=> 3-Oxohexanoyl-CoA + NADH + H+ (R04748, EC 1.1.1.211, 1.1.1.35). Catalysed by enoyl-CoA hydratase/3-hydroxyacyl-CoA dehydrogenase: 112278701, 112282516, 112284966.
Step 24: 3-Oxohexanoyl-CoA <=> Butanoyl-CoA + Acetyl-CoA. Acetyl-CoA + Butanoyl-CoA <=> CoA + 3-Oxohexanoyl-CoA (R01177, EC 2.3.1.16, 2.3.1.9). Catalysed by acetyl-CoA C-acetyltransferase: 112281670, 112284731; acetyl-CoA acyltransferase 1: 112280679, 112287303.
Step 25: Butanoyl-CoA <=> Crotonoyl-CoA. Butanoyl-CoA + FAD <=> FADH2 + Crotonoyl-CoA (R01175, EC 1.3.3.6, 1.3.8.7). Catalysed by acyl-CoA oxidase: 112277804, 112280398, 112282447, 112283942, 112288099, 112290726, 112291573; acyl-CoA dehydrogenase: 112275099, 112295055.
Step 26: Crotonoyl-CoA <=> (S)-3-Hydroxybutanoyl-CoA. (S)-3-Hydroxybutanoyl-CoA <=> Crotonoyl-CoA + H2O (R03026, EC 4.2.1.17). Catalysed by enoyl-CoA hydratase: 112285333; enoyl-CoA hydratase: 112286081; enoyl-CoA hydratase/3-hydroxyacyl-CoA dehydrogenase: 112278701, 112282516, 112284966.
Step 27: (S)-3-Hydroxybutanoyl-CoA <=> Acetoacetyl-CoA. (S)-3-Hydroxybutanoyl-CoA + NAD+ <=> Acetoacetyl-CoA + NADH + H+ (R01975, EC 1.1.1.35). Catalysed by enoyl-CoA hydratase/3-hydroxyacyl-CoA dehydrogenase: 112278701, 112282516, 112284966.
Step 28: Acetoacetyl-CoA <=> Acetyl-CoA. 2 Acetyl-CoA <=> CoA + Acetoacetyl-CoA (R00238, EC 2.3.1.16, 2.3.1.9). Catalysed by acetyl-CoA C-acetyltransferase: 112281670, 112284731; acetyl-CoA acyltransferase 1: 112280679, 112287303.

Reaction sequence 3 (genes listed for only part of it)
Step 1: Acetyl-CoA => Malonyl-CoA. ATP + Acetyl-CoA + HCO3- <=> ADP + Orthophosphate + Malonyl-CoA (R00742, EC 6.4.1.2). Catalysed by acetyl-CoA carboxylase, biotin carboxylase subunit: 112276517, 112285309; acetyl-CoA carboxylase carboxyl transferase subunit alpha: 112272799, 112274477, 112275096; acetyl-CoA carboxylase carboxyl transferase subunit beta: accD (2546800); acetyl-CoA carboxylase biotin carboxyl carrier protein: 112278522, 112293072; acetyl-CoA carboxylase / biotin carboxylase 1: 112281694, 112290690.
Step 2: Malonyl-CoA => Malonyl-[acyl-carrier protein]. Malonyl-CoA + Acyl-carrier protein <=> CoA + Malonyl-[acyl-carrier protein] (R01626, EC 2.3.1.39). Catalysed by [acyl-carrier-protein] S-malonyltransferase: 112273646.
Step 3: From the substrate of step 1: Acetyl-CoA => Acetyl-[acyl-carrier protein]. Reaction R01624. No gene is listed for this step.
Step 4: Acetyl-[acyl-carrier protein] + Malonyl-[acyl-carrier protein] => Acetoacetyl-[acp]. Reaction R04355 (112277887, 112281478, 112281716, 112289566, 112289977, 112290212, 112290697, 112290879), as in step 1 of reaction sequence 1.
* Alternative to steps 3-4: Acetyl-CoA + Malonyl-[acyl-carrier protein] => Acetoacetyl-[acp]. Acetyl-CoA + Malonyl-[acyl-carrier protein] <=> Acetoacetyl-[acp] + CoA + CO2 (R10707, EC 2.3.1.180). Catalysed by 3-oxoacyl-[acyl-carrier-protein] synthase III: 112279191, 112284603, 112288972.

Reaction sequence 4 (genes listed for only part of it)
Step 1: (6Z,9Z,12Z,15Z,18Z,21Z)-Tetracosahexaenoyl-CoA => (2E,6Z,9Z,12Z,15Z,18Z,21Z)-Tetracosaheptaenoyl-CoA. (6Z,9Z,12Z,15Z,18Z,21Z)-Tetracosahexaenoyl-CoA + Oxygen <=> (2E,6Z,9Z,12Z,15Z,18Z,21Z)-Tetracosaheptaenoyl-CoA + Hydrogen peroxide (R07934, EC 1.3.3.6). Catalysed by acyl-CoA oxidase: 112277804, 112280398, 112282447, 112283942, 112288099, 112290726, 112291573.
Step 2: (2E,6Z,9Z,12Z,15Z,18Z,21Z)-Tetracosaheptaenoyl-CoA => (3R,6Z,9Z,12Z,15Z,18Z,21Z)-3-Hydroxytetracosahexaenoyl-CoA. Reaction R07935. No gene is listed for this step.
Step 3: (3R,6Z,9Z,12Z,15Z,18Z,21Z)-3-Hydroxytetracosahexaenoyl-CoA => (6Z,9Z,12Z,15Z,18Z,21Z)-3-Oxotetracosahexaenoyl-CoA. Reaction R07936. No gene is listed for this step.
Step 4: (6Z,9Z,12Z,15Z,18Z,21Z)-3-Oxotetracosahexaenoyl-CoA => (4Z,7Z,10Z,13Z,16Z,19Z)-Docosahexaenoyl-CoA. (4Z,7Z,10Z,13Z,16Z,19Z)-Docosahexaenoyl-CoA + Acetyl-CoA <=> CoA + (6Z,9Z,12Z,15Z,18Z,21Z)-3-Oxotetracosahexaenoyl-CoA (R07937, EC 2.3.1.16). Catalysed by acetyl-CoA acyltransferase 1: 112280679, 112287303.
Step 5: New starting compound: (6Z,9Z,12Z,15Z,18Z)-Tetracosapentaenoyl-CoA => (2E,6Z,9Z,12Z,15Z,18Z)-Tetracosahexaenoyl-CoA. (6Z,9Z,12Z,15Z,18Z)-Tetracosapentaenoyl-CoA + Oxygen <=> (2E,6Z,9Z,12Z,15Z,18Z)-Tetracosahexaenoyl-CoA + Hydrogen peroxide (R07950, EC 1.3.3.6). Catalysed by acyl-CoA oxidase: 112277804, 112280398, 112282447, 112283942, 112288099, 112290726, 112291573.
Step 6: (2E,6Z,9Z,12Z,15Z,18Z)-Tetracosahexaenoyl-CoA => (3R,6Z,9Z,12Z,15Z,18Z)-3-Hydroxytetracosapentaenoyl-CoA. Reaction R07951. No gene is listed for this step.
Step 7: (3R,6Z,9Z,12Z,15Z,18Z)-3-Hydroxytetracosapentaenoyl-CoA => (6Z,9Z,12Z,15Z,18Z)-3-Oxotetracosapentaenoyl-CoA. Reaction R07952. No gene is listed for this step.
Step 8: (6Z,9Z,12Z,15Z,18Z)-3-Oxotetracosapentaenoyl-CoA => (4Z,7Z,10Z,13Z,16Z)-Docosapentaenoyl-CoA. (4Z,7Z,10Z,13Z,16Z)-Docosapentaenoyl-CoA + Acetyl-CoA <=> CoA + (6Z,9Z,12Z,15Z,18Z)-3-Oxotetracosapentaenoyl-CoA (R07953, EC 2.3.1.16). Catalysed by acetyl-CoA acyltransferase 1: 112280679, 112287303.

Further reactions
* trans-Hex-2-enoyl-CoA => Hexanoyl-CoA. trans-Hex-2-enoyl-CoA + NADPH + H+ <=> Hexanoyl-CoA + NADP+ (R06985, EC 1.3.1.38). Catalysed by mitochondrial enoyl-[acyl-carrier protein] reductase / trans-2-enoyl-CoA reductase: 112274334, 112287087.
* trans-Oct-2-enoyl-CoA => Octanoyl-CoA. Octanoyl-CoA + NADP+ <=> trans-Oct-2-enoyl-CoA + NADPH + H+ (R03776, EC 1.3.1.38). Catalysed by mitochondrial enoyl-[acyl-carrier protein] reductase / trans-2-enoyl-CoA reductase: 112274334, 112287087.
* trans-Dec-2-enoyl-CoA => Decanoyl-CoA. Decanoyl-CoA + NADP+ <=> trans-Dec-2-enoyl-CoA + NADPH + H+ (R04753, EC 1.3.1.38). Catalysed by mitochondrial enoyl-[acyl-carrier protein] reductase / trans-2-enoyl-CoA reductase: 112274334, 112287087.
* 2-trans-Dodecenoyl-CoA => Lauroyl-CoA. Lauroyl-CoA + NADP+ <=> 2-trans-Dodecenoyl-CoA + NADPH + H+ (R03856, EC 1.3.1.38). Catalysed by mitochondrial enoyl-[acyl-carrier protein] reductase / trans-2-enoyl-CoA reductase: 112274334, 112287087.
* trans-Tetradec-2-enoyl-CoA => Tetradecanoyl-CoA. Tetradecanoyl-CoA + NADP+ <=> trans-Tetradec-2-enoyl-CoA + NADPH + H+ (R03989, EC 1.3.1.38). Catalysed by mitochondrial enoyl-[acyl-carrier protein] reductase / trans-2-enoyl-CoA reductase: 112274334, 112287087.
* trans-Hexadec-2-enoyl-CoA => Palmitoyl-CoA. Palmitoyl-CoA + NADP+ <=> trans-Hexadec-2-enoyl-CoA + NADPH + H+ (R01278, EC 1.3.1.38). Catalysed by mitochondrial enoyl-[acyl-carrier protein] reductase / trans-2-enoyl-CoA reductase: 112274334, 112287087.
* Hexadecanoic acid => Palmitoyl-CoA. ATP + Hexadecanoic acid + CoA <=> AMP + Palmitoyl-CoA + Diphosphate (R01280, EC 6.2.1.3). Catalysed by long-chain-fatty-acid---CoA ligase: 112274105, 112274403, 112275069, 112275998, 112280039, 112282782, 112282871, 112284102, 112289934, 112295588, 112295703.
* Hexadecanoyl-[acp] => Hexadecanoic acid. Hexadecanoyl-[acp] + H2O <=> Acyl-carrier protein + Hexadecanoic acid (R01706, EC 3.1.2.14). Catalysed by fatty acyl-ACP thioesterase B: 112274563, 112274729, 112292328, 112294324, 112295522.
* Hexadecanoyl-[acp] => 3-Oxostearoyl-[acp]. Hexadecanoyl-[acp] + Malonyl-[acyl-carrier protein] <=> 3-Oxostearoyl-[acp] + Acyl-carrier protein + CO2 (R07762, EC 2.3.1.179). Catalysed by 3-oxoacyl-[acyl-carrier-protein] synthase II: 112277887, 112281478, 112281716, 112289566, 112289977, 112290212, 112290697, 112290879.
* 3-Oxostearoyl-[acp] => (3R)-3-Hydroxyoctadecanoyl-[acyl-carrier protein]. 3-Oxostearoyl-[acp] + NADPH + H+ <=> (3R)-3-Hydroxyoctadecanoyl-[acyl-carrier protein] + NADP+ (R07763, EC 1.1.1.100). Catalysed by 3-oxoacyl-[acyl-carrier protein] reductase: 112272853, 112295544.
* (3R)-3-Hydroxyoctadecanoyl-[acyl-carrier protein] => (2E)-Octadecenoyl-[acp]. (3R)-3-Hydroxyoctadecanoyl-[acyl-carrier protein] <=> (2E)-Octadecenoyl-[acp] + H2O (R07764, EC 2.3.1.-, 4.2.1.-). Catalysed by 3-hydroxyacyl-[acyl-carrier-protein] dehydratase: 112276234, 112276754, 112291006.
* (2E)-Octadecenoyl-[acp] => Octadecanoyl-[acyl-carrier protein]. (2E)-Octadecenoyl-[acp] + NADH + H+ <=> Octadecanoyl-[acyl-carrier protein] + NAD+ (R07765, EC 1.3.1.9). Catalysed by enoyl-[acyl-carrier protein] reductase I: 112287039, 112292915.
* Links Octadecanoyl-[acyl-carrier protein] and Oleoyl-[acyl-carrier protein]. Octadecanoyl-[acyl-carrier protein] + 2 Reduced ferredoxin + Oxygen + 2 H+ <=> Oleoyl-[acyl-carrier protein] + 2 Oxidized ferredoxin + 2 H2O (R03370, EC 1.14.19.2). Catalysed by acyl-[acyl-carrier protein] desaturase: 112280634, 112281424, 112281526, 112288071, 112289744, 112290071, 112290196.
* Palmitoyl-CoA => Hexadecanoic acid. Palmitoyl-CoA + H2O <=> CoA + Hexadecanoic acid (R01274, EC 3.1.2.22). Catalysed by palmitoyl-protein thioesterase: 112285691, 112291544.
* 3-Oxostearoyl-CoA => 3-Hydroxyoctadecanoyl-CoA. 3-Oxostearoyl-CoA + NADPH + H+ <=> 3-Hydroxyoctadecanoyl-CoA + NADP+ (R07759, EC 1.1.1.330). Catalysed by 17beta-estradiol 17-dehydrogenase / very-long-chain 3-oxoacyl-CoA reductase: 112290473.
* 3-Hydroxyoctadecanoyl-CoA => (2E)-Octadecenoyl-CoA. 3-Hydroxyoctadecanoyl-CoA <=> (2E)-Octadecenoyl-CoA + H2O (R07760, EC 4.2.1.134). Catalysed by very-long-chain (3R)-3-hydroxyacyl-CoA dehydratase: 112289823, 112295075.
* (2E)-Octadecenoyl-CoA => Stearoyl-CoA. (2E)-Octadecenoyl-CoA + NADPH + H+ <=> Stearoyl-CoA + NADP+ (R07761, EC 1.3.1.93). Catalysed by very-long-chain enoyl-CoA reductase: 112293200, 112293489.
* Links Oleoyl-CoA and Linoleoyl-CoA. Oleoyl-CoA + 2 Ferrocytochrome b5 + Oxygen + 2 H+ <=> Linoleoyl-CoA + 2 Ferricytochrome b5 + 2 H2O (R11043, EC 1.14.19.6). Catalysed by omega-6 fatty acid desaturase / acyl-lipid omega-6 desaturase (Delta-12 desaturase): 112278989, 112291137.
* Malonate => Malonyl-CoA. ATP + Malonate + CoA <=> AMP + Diphosphate + Malonyl-CoA (R12300, EC 6.2.1.76, 6.2.1.-). Catalysed by malonyl-CoA/methylmalonyl-CoA synthetase: 112284600, 112296160.

Other genes on the map
* 112274830: elongation of very long chain fatty acids protein 5-like [K10244; EC 2.3.1.199]
* 112295738: elongation of very long chain fatty acids protein 5-like isoform X1 [K10244; EC 2.3.1.199]
* 112294502: elongation of very long chain fatty acids protein 5-like [K10249; EC 2.3.1.199]

The pathway described above: Fatty acid metabolism - Physcomitrium patens (spreading earthmoss)
KEGG pathway ppp01212
Class: Pathway map

Modules complete in this genome
* beta-Oxidation, acyl-CoA synthesis (M00086)
* Fatty acid elongation in endoplasmic reticulum (M00415)
* Fatty acid biosynthesis, initiation (M00082)
* Fatty acid biosynthesis, elongation (M00083)
* beta-Oxidation (M00087)

Related pathways
* Citrate cycle (TCA cycle)
